A KEGG organism pathway
Organism: Granulicella mallensis (Prokaryotes > Bacteria > Acidobacteriota > Granulicella) (part 1 of 2)
Derived from the reference map by orthology, which does not show that the pathway is active here.

Reaction sequence 1:
1. beta-D-Glucose 6-phosphate <=> D-Glucono-1,5-lactone 6-phosphate. beta-D-Glucose 6-phosphate + NADP+ <=> D-Glucono-1,5-lactone 6-phosphate + NADPH + H+ (R02736, EC 1.1.1.363, 1.1.1.49). Catalysed by glucose-6-phosphate 1-dehydrogenase: AciX8_1464, AciX8_4660. Alternatively: beta-D-Glucose 6-phosphate + NAD+ <=> D-Glucono-1,5-lactone 6-phosphate + NADH + H+ (R10907, EC 1.1.1.363). Catalysed by glucose-6-phosphate 1-dehydrogenase: AciX8_1464, AciX8_4660.
2. D-Glucono-1,5-lactone 6-phosphate <=> 6-Phospho-D-gluconate. D-Glucono-1,5-lactone 6-phosphate + H2O <=> 6-Phospho-D-gluconate (R02035, EC 3.1.1.31). Catalysed by 6-phosphogluconolactonase: AciX8_4659; 6-phosphogluconolactonase: AciX8_0818, AciX8_0859, AciX8_2030, AciX8_4013, AciX8_4563.
3. 6-Phospho-D-gluconate <=> D-Ribulose 5-phosphate. 6-Phospho-D-gluconate + NADP+ <=> D-Ribulose 5-phosphate + CO2 + NADPH + H+ (R01528, EC 1.1.1.44). Catalysed by 6-phosphogluconate dehydrogenase: AciX8_0658, AciX8_2885, AciX8_4661. Alternatively: 6-Phospho-D-gluconate + NAD+ <=> D-Ribulose 5-phosphate + CO2 + NADH + H+ (R10221, EC 1.1.1.343). Catalysed by 6-phosphogluconate dehydrogenase: AciX8_0658, AciX8_2885, AciX8_4661.
4. D-Ribulose 5-phosphate <=> D-Xylulose 5-phosphate (R01529, EC 5.1.3.1). Catalysed by ribulose-phosphate 3-epimerase: AciX8_4623.
5. From the product of step 3: D-Ribulose 5-phosphate <=> D-Ribose 5-phosphate. D-Ribose 5-phosphate <=> D-Ribulose 5-phosphate (R01056, EC 5.3.1.6). Catalysed by ribose 5-phosphate isomerase A: AciX8_4663.
6. D-Ribose 5-phosphate + D-Xylulose 5-phosphate <=> Sedoheptulose 7-phosphate + D-Glyceraldehyde 3-phosphate. Sedoheptulose 7-phosphate + D-Glyceraldehyde 3-phosphate <=> D-Ribose 5-phosphate + D-Xylulose 5-phosphate (R01641, EC 2.2.1.1). Catalysed by transketolase: AciX8_4664.
7. Sedoheptulose 7-phosphate + D-Glyceraldehyde 3-phosphate <=> D-Erythrose 4-phosphate + D-Fructose 6-phosphate (R08575, EC 2.2.1.2). Catalysed by transaldolase: AciX8_4704.
8. D-Erythrose 4-phosphate + D-Xylulose 5-phosphate <=> D-Fructose 6-phosphate + D-Glyceraldehyde 3-phosphate. D-Fructose 6-phosphate + D-Glyceraldehyde 3-phosphate <=> D-Erythrose 4-phosphate + D-Xylulose 5-phosphate (R01067, EC 2.2.1.1). Catalysed by transketolase: AciX8_4664.
9. D-Fructose 6-phosphate <=> alpha-D-Glucose 6-phosphate. alpha-D-Glucose 6-phosphate <=> D-Fructose 6-phosphate (R13199, EC 5.3.1.9). Catalysed by glucose-6-phosphate isomerase: AciX8_3047.
10. alpha-D-Glucose 6-phosphate <=> beta-D-Glucose 6-phosphate (R02739, EC 5.1.3.15, 5.3.1.9). Catalysed by glucose-6-phosphate 1-epimerase: AciX8_0030; glucose-6-phosphate isomerase: AciX8_3047.

Reaction sequence 2 (genes listed for only part of it):
1. Oxaloacetate + Propanoyl-CoA <=> 2-Methylcitrate. 2-Methylcitrate + CoA <=> Propanoyl-CoA + Oxaloacetate + H2O (R00931, EC 2.3.3.5). Catalysed by 2-methylcitrate synthase: AciX8_2753, AciX8_0338.
2. 2-Methylcitrate <=> 2-Methyl-trans-aconitate. Reaction R11263. No gene is listed for this step.
3. 2-Methyl-trans-aconitate <=> (Z)-But-2-ene-1,2,3-tricarboxylate. Reaction R11264. No gene is listed for this step.
- Alternative to steps 2-3: 2-Methylcitrate <=> (Z)-But-2-ene-1,2,3-tricarboxylate. 2-Methylcitrate <=> (Z)-But-2-ene-1,2,3-tricarboxylate + H2O (R04424, EC 4.2.1.79). Catalysed by 2-methylcitrate dehydratase: AciX8_0337.
4. (Z)-But-2-ene-1,2,3-tricarboxylate <=> (2S,3R)-3-Hydroxybutane-1,2,3-tricarboxylate. (2S,3R)-3-Hydroxybutane-1,2,3-tricarboxylate <=> (Z)-But-2-ene-1,2,3-tricarboxylate + H2O (R04425, EC 4.2.1.99). Catalysed by aconitate hydratase A / 2-methylisocitrate dehydratase: AciX8_4469.
5. (2S,3R)-3-Hydroxybutane-1,2,3-tricarboxylate <=> Succinate. (2S,3R)-3-Hydroxybutane-1,2,3-tricarboxylate <=> Pyruvate + Succinate (R00409, EC 4.1.3.30). Catalysed by methylisocitrate lyase: AciX8_0339.
6. Succinate <=> Fumarate. Quinone + Succinate <=> Hydroquinone + Fumarate (R02164, EC 1.3.5.1). Catalysed by succinate dehydrogenase flavoprotein subunit: AciX8_1302; succinate dehydrogenase iron-sulfur subunit: AciX8_1299; succinate dehydrogenase cytochrome b subunit: AciX8_1303.
7. Fumarate <=> (S)-Malate. (S)-Malate <=> Fumarate + H2O (R01082, EC 4.2.1.2). Catalysed by fumarate hydratase, class I: AciX8_0827.
8. (S)-Malate <=> Oxaloacetate. (S)-Malate + NAD+ <=> Oxaloacetate + NADH + H+ (R00342, EC 1.1.1.37). Catalysed by malate dehydrogenase: AciX8_1289.

Reaction sequence 3:
1. beta-D-Glucose 6-phosphate <=> D-Glucono-1,5-lactone 6-phosphate. Reaction R02736 (AciX8_1464, AciX8_4660), as in step 1 of reaction sequence 1.
2. D-Glucono-1,5-lactone 6-phosphate <=> 6-Phospho-D-gluconate. Reaction R02035 (AciX8_4659, AciX8_0818, AciX8_0859, AciX8_2030, AciX8_4013, AciX8_4563), as in step 2 of reaction sequence 1.
3. 6-Phospho-D-gluconate <=> 2-Dehydro-3-deoxy-6-phospho-D-gluconate. 6-Phospho-D-gluconate <=> 2-Dehydro-3-deoxy-6-phospho-D-gluconate + H2O (R02036, EC 4.2.1.12). Catalysed by phosphogluconate dehydratase: AciX8_4743.
4. 2-Dehydro-3-deoxy-6-phospho-D-gluconate <=> D-Glyceraldehyde 3-phosphate + Pyruvate (R05605, EC 4.1.2.14). Catalysed by 2-dehydro-3-deoxyphosphogluconate aldolase / (4S)-4-hydroxy-2-oxoglutarate aldolase: AciX8_3658.

Reaction sequence 4 (genes listed for only part of it):
1. CO2 + D-Ribulose 1,5-bisphosphate <=> 3-Phospho-D-glycerate. Reaction R00024. No gene is listed for this step.
2. 3-Phospho-D-glycerate <=> 3-Phospho-D-glyceroyl phosphate. ATP + 3-Phospho-D-glycerate <=> ADP + 3-Phospho-D-glyceroyl phosphate (R01512, EC 2.7.2.3). Catalysed by phosphoglycerate kinase: AciX8_1545.
3. 3-Phospho-D-glyceroyl phosphate <=> D-Glyceraldehyde 3-phosphate. D-Glyceraldehyde 3-phosphate + Orthophosphate + NAD+ <=> 3-Phospho-D-glyceroyl phosphate + NADH + H+ (R01061, EC 1.2.1.12). Catalysed by glyceraldehyde 3-phosphate dehydrogenase (phosphorylating): AciX8_1550.
4. D-Glyceraldehyde 3-phosphate <=> Glycerone phosphate (R01015, EC 5.3.1.1). Catalysed by triosephosphate isomerase (TIM): AciX8_1543.
5. D-Glyceraldehyde 3-phosphate + Glycerone phosphate <=> D-Fructose 1,6-bisphosphate. D-Fructose 1,6-bisphosphate <=> Glycerone phosphate + D-Glyceraldehyde 3-phosphate (R01068, EC 4.1.2.13). Catalysed by fructose-bisphosphate aldolase, class II: AciX8_1140.
6. D-Fructose 1,6-bisphosphate <=> D-Fructose 6-phosphate. D-Fructose 1,6-bisphosphate + H2O <=> D-Fructose 6-phosphate + Orthophosphate (R00762, EC 3.1.3.11). Catalysed by fructose-1,6-bisphosphatase I: AciX8_3897.
7. D-Fructose 6-phosphate + D-Glyceraldehyde 3-phosphate <=> D-Erythrose 4-phosphate + D-Xylulose 5-phosphate. Reaction R01067 (AciX8_4664), as in step 8 of reaction sequence 1.
8. D-Erythrose 4-phosphate + Glycerone phosphate <=> Sedoheptulose 1,7-bisphosphate. Sedoheptulose 1,7-bisphosphate <=> Glycerone phosphate + D-Erythrose 4-phosphate (R01829, EC 4.1.2.13). Catalysed by fructose-bisphosphate aldolase, class II: AciX8_1140.
9. From the product of step 7: D-Erythrose 4-phosphate + D-Fructose 6-phosphate <=> Sedoheptulose 7-phosphate + D-Glyceraldehyde 3-phosphate. Reaction R08575 (AciX8_4704), as in step 7 of reaction sequence 1.
10. From the product of step 8: Sedoheptulose 1,7-bisphosphate <=> Sedoheptulose 7-phosphate. Reaction R01845. No gene is listed for this step.
11. Sedoheptulose 7-phosphate + D-Glyceraldehyde 3-phosphate <=> D-Ribose 5-phosphate + D-Xylulose 5-phosphate. Reaction R01641 (AciX8_4664), as in step 6 of reaction sequence 1.
12. D-Ribose 5-phosphate <=> D-Ribulose 5-phosphate. Reaction R01056 (AciX8_4663), as in step 5 of reaction sequence 1.
13. From the product of step 11: D-Xylulose 5-phosphate <=> D-Ribulose 5-phosphate. Reaction R01529 (AciX8_4623), as in step 4 of reaction sequence 1.
14. D-Ribulose 5-phosphate <=> D-Ribulose 1,5-bisphosphate. Reaction R01523. No gene is listed for this step.

Reaction sequence 5 (genes listed for only part of it):
1. Acetyl-CoA <=> Pyruvate. Reaction R01196 or R10866. No gene is listed for this step.
2. Pyruvate <=> Phosphoenolpyruvate. Reaction R00199 or R00206. No gene is listed for this step.
3. Phosphoenolpyruvate <=> Oxaloacetate. Orthophosphate + Oxaloacetate <=> H2O + Phosphoenolpyruvate + CO2 (R00345, EC 4.1.1.31). Catalysed by phosphoenolpyruvate carboxylase: AciX8_0464.
4. Oxaloacetate <=> (S)-Malate. Reaction R00342 (AciX8_1289), as in step 8 of reaction sequence 2.
5. (S)-Malate <=> Fumarate. Reaction R01082 (AciX8_0827), as in step 7 of reaction sequence 2.
6. Fumarate <=> Succinate. Reaction R02164 (AciX8_1302, AciX8_1299, AciX8_1303), as in step 6 of reaction sequence 2.
7. Succinate <=> Succinyl-CoA. ATP + Succinate + CoA <=> ADP + Orthophosphate + Succinyl-CoA (R00405, EC 6.2.1.5). Catalysed by succinyl-CoA synthetase alpha subunit: AciX8_0622; succinyl-CoA synthetase beta subunit: AciX8_0621.
8. Succinyl-CoA <=> 2-Oxoglutarate. Reaction R01197. No gene is listed for this step.
9. 2-Oxoglutarate <=> Isocitrate. Isocitrate + NADP+ <=> 2-Oxoglutarate + CO2 + NADPH + H+ (R00267, EC 1.1.1.42). Catalysed by isocitrate dehydrogenase: AciX8_1286.
10. Isocitrate <=> cis-Aconitate. Isocitrate <=> cis-Aconitate + H2O (R01900, EC 4.2.1.3). Catalysed by aconitate hydratase: AciX8_4469.
11. cis-Aconitate <=> Citrate. Citrate <=> cis-Aconitate + H2O (R01325, EC 4.2.1.3). Catalysed by aconitate hydratase: AciX8_4469.
12. Citrate <=> (3S)-Citryl-CoA. Reaction R01322. No gene is listed for this step.
13. (3S)-Citryl-CoA <=> Oxaloacetate + Acetyl-CoA. Reaction R00354. No gene is listed for this step.

Reaction sequence 6 (genes listed for only part of it):
1. Glycine <=> L-Serine. 5,10-Methylenetetrahydrofolate + Glycine + H2O <=> Tetrahydrofolate + L-Serine (R00945, EC 2.1.2.1). Catalysed by glycine hydroxymethyltransferase: AciX8_4431.
2. L-Serine <=> Hydroxypyruvate. Reaction R00588. No gene is listed for this step.
3. Hydroxypyruvate <=> D-Glycerate. Reaction R01388. No gene is listed for this step.
4. D-Glycerate <=> 2-Phospho-D-glycerate. D-Glycerate + ATP <=> 2-Phospho-D-glycerate + ADP (R08572, EC 2.7.1.165). Catalysed by glycerate 2-kinase: AciX8_2164.
5. 2-Phospho-D-glycerate <=> Phosphoenolpyruvate. 2-Phospho-D-glycerate <=> Phosphoenolpyruvate + H2O (R00658, EC 4.2.1.11). Catalysed by enolase 1/2/3: AciX8_1413.
6. Phosphoenolpyruvate <=> Oxaloacetate. Reaction R00345 (AciX8_0464), as in step 3 of reaction sequence 5.
7. Oxaloacetate <=> (S)-Malate. Reaction R00342 (AciX8_1289), as in step 8 of reaction sequence 2.
8. (S)-Malate <=> L-Malyl-CoA. Reaction R01256. No gene is listed for this step.
9. L-Malyl-CoA <=> Glyoxylate. Reaction R00473. No gene is listed for this step.
10. Glyoxylate <=> Glycine. Reaction R00588. No gene is listed for this step.

Reaction sequence 7 (genes listed for only part of it):
1. Sulfate <=> Adenylyl sulfate. ATP + Sulfate <=> Diphosphate + Adenylyl sulfate (R00529, EC 2.7.7.4). Catalysed by sulfate adenylyltransferase subunit 1: AciX8_1162; sulfate adenylyltransferase subunit 2: AciX8_1161.
2. Adenylyl sulfate <=> 3'-Phosphoadenylyl sulfate. Reaction R00509. No gene is listed for this step.
3. 3'-Phosphoadenylyl sulfate <=> Sulfite. Thioredoxin + 3'-Phosphoadenylyl sulfate <=> Thioredoxin disulfide + Sulfite + Adenosine 3',5'-bisphosphate (R02021, EC 1.8.4.8). Catalysed by phosphoadenosine phosphosulfate reductase: AciX8_1163.
4. Sulfite <=> Hydrogen sulfide. Hydrogen sulfide + 3 NADP+ + 3 H2O <=> Sulfite + 3 NADPH + 3 H+ (R00858, EC 1.8.1.2). Catalysed by sulfite reductase (NADPH) flavoprotein alpha-component: AciX8_0893, AciX8_4161. Alternatively: Hydrogen sulfide + 6 Oxidized ferredoxin + 3 H2O <=> Sulfite + 6 Reduced ferredoxin + 6 H+ (R00859, EC 1.8.7.1). Catalysed by sulfite reductase (ferredoxin): AciX8_2763.

Reaction sequence 8 (genes listed for only part of it):
1. D-Galacturonate <=> D-Tagaturonate (R01983, EC 5.3.1.12). Catalysed by glucuronate isomerase: AciX8_1656.
2. D-Tagaturonate <=> D-Altronate. Reaction R02555. No gene is listed for this step.
3. D-Altronate <=> 2-Dehydro-3-deoxy-D-gluconate. Reaction R01540. No gene is listed for this step.
4. 2-Dehydro-3-deoxy-D-gluconate <=> 2-Dehydro-3-deoxy-6-phospho-D-gluconate. ATP + 2-Dehydro-3-deoxy-D-gluconate <=> ADP + 2-Dehydro-3-deoxy-6-phospho-D-gluconate (R01541, EC 2.7.1.45). Catalysed by 2-dehydro-3-deoxygluconokinase: AciX8_3659.
5. 2-Dehydro-3-deoxy-6-phospho-D-gluconate <=> Pyruvate + D-Glyceraldehyde 3-phosphate. Reaction R05605 (AciX8_3658), as in step 4 of reaction sequence 3.

Further reactions:
- Acetyl-CoA <=> Malonyl-CoA. ATP + Acetyl-CoA + HCO3- <=> ADP + Orthophosphate + Malonyl-CoA (R00742, EC 6.4.1.2). Catalysed by acetyl-CoA carboxylase, biotin carboxylase subunit: AciX8_1563; acetyl-CoA carboxylase carboxyl transferase subunit alpha: AciX8_2433; acetyl-CoA carboxylase carboxyl transferase subunit beta: AciX8_0056; acetyl-CoA carboxylase biotin carboxyl carrier protein: AciX8_1562.
- (S)-Methylmalonyl-CoA <=> (R)-Methylmalonyl-CoA. (R)-Methylmalonyl-CoA <=> (S)-Methylmalonyl-CoA (R02765, EC 5.1.99.1). Catalysed by methylmalonyl-CoA/ethylmalonyl-CoA epimerase: AciX8_4138.
- Acetoacetyl-CoA <=> Acetyl-CoA. 2 Acetyl-CoA <=> CoA + Acetoacetyl-CoA (R00238, EC 2.3.1.9). Catalysed by acetyl-CoA C-acetyltransferase: AciX8_1188.
- Catechol <=> 2-Hydroxymuconate semialdehyde. Catechol + Oxygen <=> 2-Hydroxymuconate semialdehyde (R00816, EC 1.13.11.2). Catalysed by catechol 2,3-dioxygenase: AciX8_0797.
- 4-Methylcatechol <=> 2-Hydroxy-5-methyl-cis,cis-muconic semialdehyde. 4-Methylcatechol + Oxygen <=> 2-Hydroxy-5-methyl-cis,cis-muconic semialdehyde (R05295, EC 1.13.11.2). Catalysed by catechol 2,3-dioxygenase: AciX8_0797.
- (2S)-Ethylmalonyl-CoA <=> (2R)-Ethylmalonyl-CoA (R09979, EC 5.1.99.1). Catalysed by methylmalonyl-CoA/ethylmalonyl-CoA epimerase: AciX8_4138.
- Oxaloacetate + Acetyl-CoA <=> Citrate. Citrate + CoA <=> Acetyl-CoA + H2O + Oxaloacetate (R00351, EC 2.3.3.1, 2.3.3.5). Catalysed by citrate synthase: AciX8_2753; 2-methylcitrate synthase: AciX8_2753, AciX8_0338.
- Isocitrate <=> Oxalosuccinate. Isocitrate + NADP+ <=> Oxalosuccinate + NADPH + H+ (R01899, EC 1.1.1.42). Catalysed by isocitrate dehydrogenase: AciX8_1286.
- Oxalosuccinate <=> 2-Oxoglutarate. Oxalosuccinate <=> 2-Oxoglutarate + CO2 (R00268, EC 1.1.1.42). Catalysed by isocitrate dehydrogenase: AciX8_1286.
- 2-Oxoglutarate <=> L-Glutamate. L-Glutamate + NADP+ + H2O <=> 2-Oxoglutarate + Ammonia + NADPH + H+ (R00248, EC 1.4.1.3). Catalysed by glutamate dehydrogenase (NAD(P)+): AciX8_0803.
- L-2-Aminoadipate 6-semialdehyde <=> L-2-Aminoadipate (R13037). Catalysed by L-aminoadipate-semialdehyde dehydrogenase: AciX8_1962.
- (3S)-3-Hydroxyadipyl-CoA <=> 3-Oxoadipyl-CoA. (3S)-3-Hydroxyadipyl-CoA + NAD+ <=> 3-Oxoadipyl-CoA + NADH + H+ (R06941, EC 1.1.1.157). Catalysed by 3-hydroxybutyryl-CoA dehydrogenase: AciX8_1578, AciX8_2061.
- Acetate <=> Acetyl phosphate. ATP + Acetate <=> ADP + Acetyl phosphate (R00315, EC 2.7.2.1). Catalysed by acetate kinase: AciX8_1456.
- Acetate <=> Acetyl-CoA. ATP + Acetate + CoA <=> AMP + Diphosphate + Acetyl-CoA (R00235, EC 6.2.1.1). Catalysed by acetyl-CoA synthetase: AciX8_1246.
- 10-Formyltetrahydrofolate <=> 5,10-Methenyltetrahydrofolate. 5,10-Methenyltetrahydrofolate + H2O <=> 10-Formyltetrahydrofolate + H+ (R01655, EC 3.5.4.9). Catalysed by methylenetetrahydrofolate dehydrogenase (NADP+) / methenyltetrahydrofolate cyclohydrolase: AciX8_4367.
- 5,10-Methenyltetrahydrofolate <=> 5,10-Methylenetetrahydrofolate. 5,10-Methylenetetrahydrofolate + NADP+ <=> 5,10-Methenyltetrahydrofolate + NADPH (R01220, EC 1.5.1.5). Catalysed by methylenetetrahydrofolate dehydrogenase (NADP+) / methenyltetrahydrofolate cyclohydrolase: AciX8_4367.
- 5,10-Methylenetetrahydrofolate <=> 5-Methyltetrahydrofolate. 5-Methyltetrahydrofolate + NAD+ <=> 5,10-Methylenetetrahydrofolate + NADH + H+ (R07168, EC 1.5.1.54). Catalysed by methionine synthase / methylenetetrahydrofolate reductase (NADH): AciX8_3395.
- (2R)-3-Sulfolactate <=> 3-Sulfopyruvate. (2R)-3-Sulfolactate + NAD+ <=> 3-Sulfopyruvate + NADH + H+ (R07136, EC 1.1.1.37). Catalysed by malate dehydrogenase: AciX8_1289.
- L-Aspartate <=> 4-Phospho-L-aspartate. ATP + L-Aspartate <=> ADP + 4-Phospho-L-aspartate (R00480, EC 2.7.2.4). Catalysed by aspartate kinase: AciX8_3691.
- 4-Phospho-L-aspartate <=> L-Aspartate 4-semialdehyde. L-Aspartate 4-semialdehyde + Orthophosphate + NADP+ <=> 4-Phospho-L-aspartate + NADPH + H+ (R02291, EC 1.2.1.11). Catalysed by aspartate-semialdehyde dehydrogenase: AciX8_3690.
- L-Ribulose 5-phosphate <=> D-Xylulose 5-phosphate (R05850, EC 5.1.3.4). Catalysed by L-ribulose-5-phosphate 4-epimerase: AciX8_2907.
- 3-Oxopropanoate <=> Acetyl-CoA. 3-Oxopropanoate + CoA + NAD+ <=> Acetyl-CoA + CO2 + NADH + H+ (R00705, EC 1.2.1.18, 1.2.1.27). Catalysed by malonate-semialdehyde dehydrogenase (acetylating) / methylmalonate-semialdehyde dehydrogenase: AciX8_1367.
- 3-Oxopropanoate <=> Acetyl-CoA. 3-Oxopropanoate + CoA + NADP+ <=> Acetyl-CoA + CO2 + NADPH + H+ (R00706, EC 1.2.1.18). Catalysed by malonate-semialdehyde dehydrogenase (acetylating) / methylmalonate-semialdehyde dehydrogenase: AciX8_1367.
- D-Fructose 6-phosphate <=> D-Fructose 1,6-bisphosphate. ATP + D-Fructose 6-phosphate <=> ADP + D-Fructose 1,6-bisphosphate (R00756, EC 2.7.1.11). Catalysed by ATP-dependent phosphofructokinase / diphosphate-dependent phosphofructokinase: AciX8_0936.
- Nitrite <=> Ammonia. Ammonia + 2 H2O + 6 Oxidized ferredoxin <=> Nitrite + 6 Reduced ferredoxin + 6 H+ (R00790, EC 1.7.7.1). Catalysed by ferredoxin-nitrite reductase: AciX8_0892.
- Thiosulfate <=> Tetrathionate. 2 Thiosulfate + Decylubiquinone <=> Tetrathionate + Decylubiquinol (R07177, EC 1.8.5.2). Catalysed by thiosulfate dehydrogenase (quinone) large subunit: AciX8_2432.
- Acetaldehyde <=> Acetate. Acetaldehyde + NAD+ + H2O <=> Acetate + NADH + H+ (R00710, EC 1.2.1.3). Catalysed by aldehyde dehydrogenase (NAD+): AciX8_3408.
- Fumarate + Acetoacetate <=> 4-Fumarylacetoacetate. Acetoacetate + Fumarate <=> 4-Fumarylacetoacetate + H2O (R01364, EC 3.7.1.2). Catalysed by fumarylacetoacetase: AciX8_0626.
- Pyruvate <=> Phosphoenolpyruvate. ATP + Pyruvate <=> ADP + Phosphoenolpyruvate (R00200, EC 2.7.1.40). Catalysed by pyruvate kinase: AciX8_1042.
- Phosphonoacetaldehyde <=> Acetaldehyde. Phosphonoacetaldehyde + H2O <=> Acetaldehyde + Orthophosphate (R00747, EC 3.11.1.1). Catalysed by phosphonoacetaldehyde hydrolase: AciX8_0923.
- Pyruvate <=> Acetyl-CoA. Pyruvate + CoA + NAD+ <=> Acetyl-CoA + CO2 + NADH + H+ (R00209, EC 1.2.1.104). Catalysed by pyruvate dehydrogenase E1 component: AciX8_1886; dihydrolipoyl dehydrogenase: AciX8_4851; pyruvate dehydrogenase E2 component (dihydrolipoyllysine-residue acetyltransferase): AciX8_4853.
- Pyruvate + Succinate semialdehyde <=> 2,4-Dihydroxyhept-2-enedioate. Succinate semialdehyde + Pyruvate <=> 2,4-Dihydroxyhept-2-enedioate (R01647, EC 4.1.2.52). Catalysed by 4-hydroxy-2-oxoheptanedioate aldolase: AciX8_2596.
- (S)-3-Hydroxybutanoyl-CoA <=> Acetoacetyl-CoA. (S)-3-Hydroxybutanoyl-CoA + NADP+ <=> Acetoacetyl-CoA + NADPH + H+ (R01976, EC 1.1.1.157). Catalysed by 3-hydroxybutyryl-CoA dehydrogenase: AciX8_1578, AciX8_2061.
- Oxaloacetate <=> Phosphoenolpyruvate. GTP + Oxaloacetate <=> GDP + Phosphoenolpyruvate + CO2 (R00431, EC 4.1.1.32). Catalysed by phosphoenolpyruvate carboxykinase (GTP): AciX8_0596.
- Oxaloacetate <=> Phosphoenolpyruvate. ITP + Oxaloacetate <=> IDP + Phosphoenolpyruvate + CO2 (R00726, EC 4.1.1.32). Catalysed by phosphoenolpyruvate carboxykinase (GTP): AciX8_0596.
- L-Glutamate <=> L-Glutamine. 2 L-Glutamate + 2 Oxidized ferredoxin <=> L-Glutamine + 2-Oxoglutarate + 2 Reduced ferredoxin + 2 H+ (R00021, EC 1.4.7.1). Catalysed by glutamate synthase (ferredoxin): AciX8_2097.
- L-Glutamate <=> 2-Oxoglutarate. L-Glutamate + NAD+ + H2O <=> 2-Oxoglutarate + Ammonia + NADH + H+ (R00243, EC 1.4.1.3). Catalysed by glutamate dehydrogenase (NAD(P)+): AciX8_0803.
- 2-Oxoglutarate <=> Succinyl-CoA. 2-Oxoglutarate + CoA + NAD+ <=> Succinyl-CoA + CO2 + NADH + H+ (R08549, EC 1.2.1.105). Catalysed by 2-oxoglutarate dehydrogenase E1 component: AciX8_1054; dihydrolipoyl dehydrogenase: AciX8_4851.
- 4-Aminobutanoate <=> Succinate semialdehyde. 4-Aminobutanoate + 2-Oxoglutarate <=> Succinate semialdehyde + L-Glutamate (R01648, EC 2.6.1.19). Catalysed by 4-aminobutyrate aminotransferase: AciX8_1960.
- L-Glutamate <=> L-Glutamyl-tRNA(Glu). tRNA(Glu) + L-Glutamate + ATP <=> L-Glutamyl-tRNA(Glu) + Diphosphate + AMP (R05578, EC 6.1.1.17). Catalysed by glutamyl-tRNA synthetase: AciX8_3915, AciX8_4509.
- L-Glutamyl-tRNA(Glu) <=> (S)-4-Amino-5-oxopentanoate. L-Glutamyl-tRNA(Glu) + NADPH + H+ <=> (S)-4-Amino-5-oxopentanoate + tRNA(Glu) + NADP+ (R04109, EC 1.2.1.70). Catalysed by glutamyl-tRNA reductase: AciX8_3416.
- (S)-4-Amino-5-oxopentanoate <=> 5-Aminolevulinate. 5-Aminolevulinate <=> (S)-4-Amino-5-oxopentanoate (R02272, EC 5.4.3.8). Catalysed by glutamate-1-semialdehyde 2,1-aminomutase: AciX8_4399.
- 5-Aminolevulinate <=> Porphobilinogen. 2 5-Aminolevulinate <=> Porphobilinogen + 2 H2O (R00036, EC 4.2.1.24). Catalysed by porphobilinogen synthase: AciX8_4849.
- Porphobilinogen <=> Hydroxymethylbilane. 4 Porphobilinogen + H2O <=> Hydroxymethylbilane + 4 Ammonia (R00084, EC 2.5.1.61). Catalysed by hydroxymethylbilane synthase: AciX8_3414.
- Hydroxymethylbilane <=> Uroporphyrinogen III. Hydroxymethylbilane <=> Uroporphyrinogen III + H2O (R03165, EC 4.2.1.75). Catalysed by uroporphyrinogen-III synthase: AciX8_0891, AciX8_3404.
- Uroporphyrinogen III <=> Precorrin 2. 2 S-Adenosyl-L-methionine + Uroporphyrinogen III <=> 2 S-Adenosyl-L-homocysteine + Precorrin 2 (R03194, EC 2.1.1.107). Catalysed by uroporphyrin-III C-methyltransferase: AciX8_2761.

Name of this pathway: Microbial metabolism in diverse environments - Granulicella mallensis
KEGG pathway gma01120
Class: Pathway map
